Generated by homology with MetaCyc database (JunGeng/Microbiota-D3): C4 photosynthetic carbon assimilation cycle, NAD-ME type
Organism: Bacteroides thetaiotaomicron
4 reactions and 4 genes.

1. carbonic anhydrase;carbonate dehydratase;beta-carbonic anhydrase, EC 4.2.1.1
   hydrogencarbonate + H+ <-> CO2 + H2O  (system)
   Genes: NP_810594.1
   Evidence: PMID 2433278

2. alanine aminotransferase;alanine:2-oxoglutarate aminotransferase;alanine transaminase;glutamatemdashpyruvate aminotransferase;L-alanine:2-oxoglutarate aminotransferase, EC 2.6.1.2
   2-oxoglutarate + L-alanine <-> L-glutamate + pyruvate  (system)
   Genes: NP_810389.1

3. aspartate aminotransferase;aspartate transaminase, EC 2.6.1.1
   2-oxoglutarate + L-aspartate <-> L-glutamate + oxaloacetate  (system)
   Genes: NP_811328.1

4. malate dehydrogenase;malate dehydrogenase (NAD-linked);malate dehydrogenase (NAD), EC 1.1.1.37
   (S)-malate + NAD+ <-> NADH + oxaloacetate + H+  (system)
   Genes: NP_812822.1